putrescine degradation I in an organism or community that the file does not name
Subsystem of DP (cumbof/muODE), a genome-scale metabolic model of an organism or community that the file does not name. It holds 3 reactions and 2 genes.

1. 3-aminopropanal:NAD+ oxidoreductase, EC 1.2.1.3
   2 H+ + NADH + beta-Alanine <-> H2O + NAD + 3-Aminopropanal  (cytosol)
   Genes: DS996351_1_265 or DS996359_1_158

2. 4-aminobutanal:NAD+ 1-oxidoreductase, EC 1.2.1.3
   H2O + NAD + 4-Aminobutanal -> 2 H+ + NADH + GABA  (cytosol)
   Genes: DS996351_1_265 or DS996359_1_158

3. 1-pyrroline dehydrogenase, EC 1.2.1.19
   2 H2O + NAD + 1-Pyrroline -> 2 H+ + NADH + GABA  (cytosol)
   Genes: DS996359_1_158

Genes: DS996351_1_265, DS996359_1_158